KBase model GCF_000599985.1: Transport, Vacuolar
Organism: Gilliamella apicola
3 reactions and 2 genes.
The model file names no subsystems; reactions are grouped by the subsystem or pathway that their identifiers have in BiGG, VMH, KEGG or MetaCyc, so a group may be only a fragment of its pathway.

1. H2Ot5
   H2O [cytosol] -> H2O [extracellular space]

2. GLUt2
   L-Glutamate [extracellular space] + H+ [extracellular space] <-> L-Glutamate [cytosol] + H+ [cytosol]
   Genes: gltP

3. L-lysine transport out via proton antiport reversible
   L-Lysine [cytosol] + H+ [extracellular space] <-> L-Lysine [extracellular space] + H+ [cytosol]
   Genes: GAPWK_RS03530